One subsystem of AGORA2 Bacillus cereus BAG4O 1, a genome-scale metabolic model of Bacillus cereus BAG4O 1, version 2.01: 36 reactions and 63 genes.

reaction | equation | compartment | EC | gene rule | PMID
6-phospho-beta-glucosidase | H2O + Salicin 6-phosphate => 2-(Hydroxymethyl)phenol + D-Glucose 6-phosphate | cytosol | 3.2.1.86 | IE7_RS25410 or WP_000145762.1 | -
alpha-D-Glucose 6-phosphate ketol-isomerase | D-Glucose 6-phosphate <=> beta-D-glucose 6-phosphate | cytosol | 5.3.1.9 | WP_000103658.1 or IE7_RS23975 | -
beta-D-Glucose 6-phosphate ketol-isomerase | beta-D-glucose 6-phosphate <=> D-Fructose 6-phosphate | cytosol | 5.3.1.9 | IE7_RS23975 or WP_000103658.1 | -
Phosphofructokinase | ATP + D-Fructose 6-phosphate => ADP + D-Fructose 1,6-bisphosphate + H+ | cytosol | 2.7.1.11 | 1053185.3.4491_22.peg | -
Fructose-Bisphosphate Aldolase | D-Fructose 1,6-bisphosphate <=> Dihydroxyacetone phosphate + Glyceraldehyde 3-phosphate | cytosol | 4.1.2.13 | 1053185.3.5210_5.peg | -
Triose-Phosphate Isomerase | Dihydroxyacetone phosphate <=> Glyceraldehyde 3-phosphate | cytosol | 5.3.1.1 | 1053185.3.4995_45.peg | -
glyceraldehyde-3-phosphate dehydrogenase (NADP+) irreversible | Glyceraldehyde 3-phosphate + H2O + NADP+ => 3-Phospho-D-glycerate + 2 H+ + NADPH | cytosol | - | IE7_RS03760 | -
Phosphoglycerate Kinase | 3-Phospho-D-glycerate + ATP <=> 3-Phospho-D-glyceroyl phosphate + ADP | cytosol | 2.7.2.3 | 1053185.3.4996_30.peg | -
Diphosphoglyceromutase | 3-Phospho-D-glyceroyl phosphate <=> 2,3-bisphosphonato-D-glycerate(5-) + H+ | cytosol | 5.4.2.4 | IE7_RS20860 | -
Glyceraldehyde-3-Phosphate Dehydrogenase | Glyceraldehyde 3-phosphate + NAD+ + phosphate <=> 3-Phospho-D-glyceroyl phosphate + H+ + NADH | cytosol | 1.2.1.12, 1.2.1.59 | - | -
D-Glyceraldehyde-3-phosphate:NADP+ oxidoreductase(phosphorylating) | Glyceraldehyde 3-phosphate + NADP+ + phosphate <=> 3-Phospho-D-glyceroyl phosphate + H+ + NADPH | cytosol | 1.2.1.13, 1.2.1.59 | 1053185.3.4475_15.peg or 1053185.3.699_12.peg | -
Phosphoglycerate Mutase | D-Glycerate 2-phosphate <=> 3-Phospho-D-glycerate | cytosol | 5.4.2.1, 5.4.2.11, 5.4.2.12 | 1053185.3.2270_33.peg or 1053185.3.4994_34.peg | -
Fructose-Bisphosphatase | D-Fructose 1,6-bisphosphate + H2O => D-Fructose 6-phosphate + phosphate | cytosol | 3.1.3.11 | 1053185.3.4859_10.peg or 1053185.3.5208_10.peg | -
Glucose-6-Phosphate Isomerase | D-Glucose 6-phosphate <=> D-Fructose 6-phosphate | cytosol | 5.3.1.9 | 1053185.3.4785_27.peg | -
Phosphoglucomutase | D-Glucose 1-phosphate <=> D-Glucose 6-phosphate | cytosol | 5.4.2.2, 5.4.2.5, 5.4.2.8 | WP_001104229.1 | -
Salicin 6 phosphate glucohydrolase | H2O + Salicin 6-phosphate => 2-(Hydroxymethyl)phenol + beta-D-glucose 6-phosphate | cytosol | 3.2.1.86 | (IE7_RS25410 or WP_000145762.1) or (IE7_RS25410 or WP_000145762.1) | -
Arbutin 6-phosphate glucohydrolase | Arbutin 6-phosphate + H2O => D-Glucose 6-phosphate + Hydroquinone | cytosol | 3.2.1.86 | IE7_RS25410 or WP_000145762.1 | -
Arbutin 6-phosphate glucohydrolase | Arbutin 6-phosphate + H2O => beta-D-glucose 6-phosphate + Hydroquinone | cytosol | 3.2.1.86 | (WP_000145762.1 or IE7_RS25410) or (IE7_RS25410 or WP_000145762.1) | -
alcohol dehydrogenase (ethanol) | Ethanol + NAD+ <=> Acetaldehyde + H+ + NADH | cytosol | 1.1.1.1, 1.1.1.71 | (WP_001158663.1 or IE7_RS10135 or WP_000645266.1 or IE7_RS12620 or IE7_RS21380 or WP_000901737.1 or IE7_RS28035 or WP_000644547.1) or (WP_000644547.1 or IE7_RS28035 or WP_000901737.1 or IE7_RS12620 or IE7_RS21380 or WP_000645266.1 or IE7_RS10135 or WP_001158663.1) | -
Aldehyde Dehydrogenase (Acetaldehyde, NAD) | Acetaldehyde + H2O + NAD+ => Acetate + 2 H+ + NADH | cytosol | 1.2.1.3, 1.2.1.5 | WP_000028380.1 or IE7_RS17295 or WP_000716461.1 or IE7_RS05850 | -
Acetyl Coenzyme A Synthetase | Acetate + ATP + CoA => Acetyl-CoA + AMP + Diphosphate | cytosol | 6.2.1.1 | IE7_RS22820 | -
pyruvate dehydrogenase (dihydrolipoamide) reversible | S-Acetyldihydrolipoamide + CoA <=> Acetyl-CoA + dihydrolipoamide | cytosol | 2.3.1.12 | IE7_RS19350 or IE7_RS13200 | -
pyruvate dehydrogenase (dihydrolipoamide dehydrogenase) | dihydrolipoamide + NAD+ => H+ + lipoamide + NADH | cytosol | 1.8.1.4 | IE7_RS20350 or IE7_RS19345 or IE7_RS13195 | -
Thiamin diphosphate carboxylase | Acetaldehyde + Thiamine diphosphate <=> Hydroxy ethyl Thiamin diphosphate | cytosol | - | IE7_RS11500 or IE7_RS11500 | -
aldehyde dehydrogenase D glyceraldehyde NAD | D-Glyceraldehyde + H2O + NAD+ => D-glycerate + 2 H+ + NADH | cytosol | - | IE7_RS05850 or WP_000028380.1 or IE7_RS17295 or WP_000716461.1 | -
6-phospho-beta-glucosidase | 6-Phospho-beta-D-glucosyl-(1,4)-D-glucose + H2O => D-Glucose 6-phosphate + D-glucose | cytosol | 3.2.1.86 | (IE7_RS25410 or WP_000145762.1) or (WP_000145762.1 or IE7_RS25410) | -
Hexokinase (D-Glucose:ATP) | ATP + D-glucose => ADP + D-Glucose 6-phosphate + H+ | cytosol | 2.7.1.1, 2.7.1.2 | WP_000391701.1 or IE7_RS20840 | -
Enolase | D-Glycerate 2-phosphate <=> H2O + Phosphoenolpyruvate | cytosol | 4.2.1.11 | 1053185.3.4993_3.peg | -
Pyruvate Kinase | ADP + H+ + Phosphoenolpyruvate => ATP + Pyruvate | cytosol | 2.7.1.40 | 1053185.3.3152_36.peg or 1053185.3.4490_36.peg | -
L-Lactate Dehydrogenase | L-lactate + NAD+ <=> H+ + NADH + Pyruvate | cytosol | 1.1.1.27 | (IE7_RS08665 or IE7_RS23885 or WP_000715340.1 or WP_000715321.1 or IE7_RS24520 or WP_000820662.1) or (WP_000715340.1 or IE7_RS23885 or IE7_RS08665 or WP_000715321.1 or WP_000820662.1 or IE7_RS24520) | -
phosphoenolpyruvate synthase | ATP + H2O + Pyruvate => AMP + 2 H+ + Phosphoenolpyruvate + phosphate | cytosol | 2.7.9.2 | IE7_RS14775 or WP_000094211.1 | -
fructose-1-phosphate kinase | ATP + D-Fructose 1-phosphate => ADP + D-Fructose 1,6-bisphosphate + H+ | cytosol | 2.7.1.56 | (WP_000640835.1 or IE7_RS18080) and unknown gene | -
glucose-1-phosphate adenylyltransferase | ATP + D-Glucose 1-phosphate + H+ => ADP alpha-D-glucoside(2-) + Diphosphate | cytosol | 2.7.7.27 | (WP_000057604.1 or IE7_RS23870 or WP_000504164.1) and IE7_RS23865 | -
ATPD-glucose 6-phosphotransferase | ATP + beta D-glucose => ADP + beta-D-glucose 6-phosphate + H+ | cytosol | 2.7.1.1 | IE7_RS20840 or WP_000391701.1 | -
3-Phospho-D-erythronate hydro-lyase | 3-Phospho-D-erythronate <=> H2O + Phosphoenol-4-deoxy-3-tetrulosonate | cytosol | - | IE7_RS23785 or WP_000403300.1 | -
Phosphofructokinase | ATP + D-Tagatose 6-phosphate => ADP + H+ + D-Tagatose 1,6-biphosphate | cytosol | 2.7.1.11 | (unknown gene and (IE7_RS18080 or WP_000640835.1)) or IE7_RS22475 or (IE7_RS26920 or WP_000148218.1 or IE7_RS26925) or WP_002084123.1 | -

Genes: IE7_RS25410, WP_000145762.1, IE7_RS22820, WP_001158663.1, IE7_RS10135, WP_000645266.1, IE7_RS12620, IE7_RS21380, WP_000901737.1, IE7_RS28035, WP_000644547.1, WP_000028380.1, IE7_RS17295, WP_000716461.1, IE7_RS05850, IE7_RS20860, IE7_RS03760, 1053185.3.4993_3.peg, 1053185.3.5210_5.peg, 1053185.3.4859_10.peg, 1053185.3.5208_10.peg, WP_000640835.1, IE7_RS18080, WP_000103658.1, IE7_RS23975, 1053185.3.4475_15.peg, 1053185.3.699_12.peg, WP_000057604.1, IE7_RS23870, WP_000504164.1, IE7_RS23865, WP_000391701.1, IE7_RS20840, IE7_RS08665, IE7_RS23885, WP_000715340.1, WP_000715321.1, IE7_RS24520, WP_000820662.1, IE7_RS19350, IE7_RS13200, IE7_RS20350, IE7_RS19345, IE7_RS13195, IE7_RS23785, WP_000403300.1, 1053185.3.4491_22.peg, IE7_RS22475, IE7_RS26920, WP_000148218.1, IE7_RS26925, WP_002084123.1, 1053185.3.4785_27.peg, 1053185.3.4996_30.peg, 1053185.3.2270_33.peg, 1053185.3.4994_34.peg, WP_001104229.1, IE7_RS14775, WP_000094211.1, 1053185.3.3152_36.peg, 1053185.3.4490_36.peg, IE7_RS11500, 1053185.3.4995_45.peg

Subsystem: Glycolysis/gluconeogenesis